Path2Models BMID000000142337: Glutathione metabolism
Organism: Pectobacterium carotovorum subsp. carotovorum PCC21
17 reactions and 20 genes.
The model assigns no subsystems; reactions are grouped by the KEGG pathway of their KEGG reaction, so a group may be only a fragment of its pathway. Arrows are two-way because the pipeline did not curate directions.

1. D-glucose-6-phosphate:NADP+ 1-oxidoreductase, EC 1.1.1.49
   H(+) + 6-O-phosphono-D-glucono-1,5-lactone + NADPH <-> NADP(+) + beta-D-glucose 6-phosphate(2-)  (intracellular)
   Genes: PCC21_018390
   KEGG R00835, R02736

2. 6-phospho-D-gluconate:NADP+ 2-oxidoreductase (decarboxylating), EC 1.1.1.-, 1.1.1.44
   CO(2) + D-ribulose 5-phosphate(2-) + NADPH <-> 6-phosphonatooxy-D-gluconate + NADP(+)  (intracellular)
   Genes: PCC21_013500
   KEGG R01528

3. Isocitrate:NADP+ oxidoreductase (decarboxylating), EC 1.1.1.42
   CO(2) + 2-oxoglutarate + NADPH <-> NADP(+) + isocitrate(3-)  (intracellular)
   Genes: PCC21_019330
   KEGG R00267

4. glutathione:NADP+ oxidoreductase, EC 1.6.4.2, 1.8.1.7
   H(+) + glutathione disulfide(2-) + NADPH <-> NADP(+) + 2 glutathione  (intracellular)
   Genes: PCC21_000520
   KEGG R00115

5. glutathione:hydrogen-peroxide oxidoreductase, EC 1.11.1.9
   hydrogen peroxide + 2 glutathione <-> glutathione disulfide(2-) + 2 H2O  (intracellular)
   Genes: PCC21_025790
   KEGG R00274

6. gamma-L-glutamyl-L-cysteine:glycine ligase (ADP-forming), EC 6.3.2.3
   H(+) + glutathione + ADP + phosphate <-> glycine + ATP + L-gamma-glutamyl-L-cysteinate(1-)  (intracellular)
   Genes: PCC21_036980
   KEGG R00497

7. L-glutamate:L-cysteine gamma-ligase (ADP-forming), EC 6.3.2.2
   H(+) + L-gamma-glutamyl-L-cysteinate(1-) + ADP + phosphate <-> ATP + L-cysteine zwitterion + L-glutamate  (intracellular)
   Genes: PCC21_031960
   KEGG R00894

8. L-cysteinylglycine dipeptidase, EC 3.4.11.1, 3.4.11.2, 3.4.11.23, 3.4.13.-, 3.4.13.18, 3.4.13.3
   H2O + L-cysteinylglycine <-> glycine + L-cysteine zwitterion  (intracellular)
   Genes: PCC21_017940 or PCC21_004020 or PCC21_030610 or PCC21_032850
   KEGG R00899

9. R04951, EC 3.4.11.1, 3.4.11.2, 3.4.11.23, 3.4.13.-
   H2O + R-S-Cysteinylglycine <-> S-alkyl-L-cysteine + glycine  (intracellular)
   Genes: PCC21_017940 or PCC21_004020 or PCC21_030610 or PCC21_032850
   KEGG R04951

10. (5-Glutamyl)-peptide:amino-acid 5-glutamyltransferase, EC 2.3.2.2
   H2O + R-S-Glutathione <-> H(+) + R-S-Cysteinylglycine + L-glutamate  (intracellular)
   Genes: PCC21_033160 or PCC21_041350
   KEGG R03916

11. glutathione gamma-glutamylaminopeptidase, EC 2.3.2.2, 3.4.11.4, 3.4.19.13
   H2O + glutathione <-> L-cysteinylglycine + L-glutamate  (intracellular)
   Genes: PCC21_033160 or PCC21_041350
   KEGG R00494

12. glutathione:L-amino-acid 5-glutamyltransferase, EC 2.3.2.2
   H(+) + an L-amino acid + glutathione <-> 5-L-glutamyl amino acid + L-cysteinylglycine  (intracellular)
   Genes: PCC21_033160 or PCC21_041350
   KEGG R01262

13. RX:glutathione R-transferase, EC 2.5.1.18
   hexyl group + R-S-Glutathione <-> glutathione + RX  (intracellular)
   Genes: PCC21_015680 or PCC21_016700 or PCC21_024820 or PCC21_028540 or PCC21_031390
   KEGG R03522

14. L-ornithine carboxy-lyase (putrescine-forming), EC 4.1.1.17
   H(+) + L-ornithinium(1+) <-> putrescine + CO(2)  (intracellular)
   Genes: PCC21_008940
   KEGG R00670

15. S-adenosylmethioninamine:putrescine 3-aminopropyltransferase, EC 2.5.1.16
   H(+) + spermidine(3+) + 5'-S-methyl-5'-thioadenosine <-> putrescine + S-adenosylmethioninaminium  (intracellular)
   Genes: PCC21_031640
   KEGG R01920

16. S-adenosylmethioninamine:spermidine 3-aminopropyltransferase, EC 2.5.1.16, 2.5.1.22
   H(+) + 5'-S-methyl-5'-thioadenosine + spermine(4+) <-> spermidine(3+) + S-adenosylmethioninaminium  (intracellular)
   Genes: PCC21_031640
   KEGG R02869

17. S-adenosylmethioninamine:cadaverine 3-aminopropyltransferase, EC 2.5.1.16
   H(+) + 5'-S-methyl-5'-thioadenosine + aminopropylcadaverine <-> S-adenosylmethioninaminium + cadaverine  (intracellular)
   Genes: PCC21_031640
   KEGG R08359